oleate beta-oxidation (thioesterase-dependent, yeast) in Phenylobacterium zucineum
Subsystem of Phenylobacterium-zucineum (paromita98/RECONSTRUCTION-OF-GENOME-SCALE-METABOLIC-MODEL), a genome-scale metabolic model of Phenylobacterium zucineum. It holds 5 reactions and 1 gene.

- (3Z)-Dodecenoyl-CoA <=> H+ + (2E)-Dodecenoyl-CoA in the cytosol. 3-cis-Dodecenoyl-CoA delta3-cis-delta2-trans-isomerase (EC 5.3.3.8), encoded by NC_011144_1_3649514_3651364. KEGG R04100; MetaNetX MNXR108657.
- cis,cis-3,6-Dodecadienoyl-CoA <=> trans,cis-Lauro-2,6-dienoyl-CoA in the cytosol. cis,cis-3,6-Dodecadienoyl-CoA delta3-cis-delta2-trans-isomerase (EC 5.3.3.8), encoded by NC_011144_1_3649514_3651364. KEGG R04756; MetaNetX MNXR109096.
- Hexadecenoyl-CoA => H+ + (2E)-Hexadecenoyl-CoA in the cytosol. hexadecenoyl-coa cis-trans isomerization (EC 5.3.3.8), encoded by NC_011144_1_3649514_3651364.
- Octadecenoyl-CoA => (2E)-Octadecenoyl-CoA in the cytosol. Octadecenoyl-coa cis-trans isomerization (EC 5.3.3.8), encoded by NC_011144_1_3649514_3651364.
- Tetradecenoyl-CoA => H+ + (2E)-Tetradecenoyl-CoA in the cytosol. tetradecenoyl-coa cis-trans isomerization (EC 5.3.3.8), encoded by NC_011144_1_3649514_3651364.